Reactions with no subsystem in Bacteroides thetaiotaomicron
Subsystem of Bacteroides thetaiotaomicron VPI-5482 (ModelSEED/ProjectNotebooks), a genome-scale metabolic model of Bacteroides thetaiotaomicron. It holds 164 reactions and 318 genes.

1. alpha-fucosidase, 3-fucosyllactose (extracellular)
   H2O + 3fuclac ⇌ LACT + L-Fucose  (extracellular space)
   Genes: BT_4135 and BT_1630 and BT_1625 and BT_4136 and BT_4134 and BT_1631

2. alpha-fucosidase, 2-fucosyllactose (extracellular)
   H2O + 2fuclac ⇌ LACT + L-Fucose  (extracellular space)
   Genes: BT_4135 and BT_1630 and BT_1625 and BT_4136 and BT_4134 and BT_1631

3. Lacto-N-tetraose degradation by beta-galactosidase and N-acetylglucosaminidase, extracellular
   2 H2O + lacnttr ⇌ LACT + Galactose + N-Acetyl-D-glucosamine  (extracellular space)
   Genes: BT_1044 and BT_1630 and BT_1043 and BT_1042 and BT_1038 and BT_4134 and BT_1627 and BT_4132 and BT_4135 and BT_2818 and BT_4295 and BT_0461 and BT_1046 and BT_1626 and BT_1048 and BT_2819 and BT_1047 and BT_2825 and BT_4298 and BT_1051 and BT_2820 and BT_1040 and BT_2821 and BT_1632 and BT_0459 and BT_1039 and BT_0460 and BT_1631 and BT_4297

4. monofucosyl-monosialyl-lacto-N-hexaose degradation by alpha-fucosidase, sialidase, N-acetylglutaminidase and beta-galactosidase (extracellular)
   2 fucneulacnhx + 8 H2O ⇌ 2 Galactose + lacnttr + 2 L-Fucose + 2 Neu5Ac + lacnnttr + 2 N-Acetyl-D-glucosamine  (extracellular space)
   Genes: BT_1044 and BT_1630 and BT_1043 and BT_1042 and BT_2892 and BT_0455 and BT_1038 and BT_4134 and BT_1627 and BT_4132 and BT_2194 and BT_4135 and BT_1625 and BT_2818 and BT_4295 and BT_0461 and BT_1046 and BT_1626 and BT_1048 and BT_2819 and BT_1047 and BT_2825 and BT_4298 and BT_1051 and BT_2820 and BT_1040 and BT_2821 and BT_1632 and BT_4136 and BT_0459 and BT_1039 and BT_0460 and BT_1631 and BT_4297

5. beta-galactosidase, extracellular
   2 H2O + De-Fuc, reducing GlcNAc removed, de-Sia form of PA6 (w/o peptide linkage) ⇌ 2 Galactose + De-Fuc, reducing GlcNAc removed, de-Sia, de-Gal form of PA6 (w/o peptide linkage)  (extracellular space)
   Genes: BT_3293 and BT_4181 and BT_2190 and BT_3114 and BT_4156 and BT_0290 and BT_0983 and BT_0996 and BT_2680 and BT_4241 and BT_0993 and BT_4160 and BT_4667 and BT_3179 and BT_0461 and BT_3513 and BT_1626 and BT_0757 and BT_2969 and BT_4152 and BT_2922 and BT_4684 and BT_0992 and BT_3654 and BT_4050 and BT_3340 and BT_3092

6. Extracellular beta-galactosidase, heparin degradation
   2 H2O + hspg_degr_15 ⇌ 2 Galactose + hspg_rest  (extracellular space)
   Genes: BT_3293 and BT_4181 and BT_2190 and BT_3114 and BT_4156 and BT_0290 and BT_0983 and BT_0996 and BT_2680 and BT_4241 and BT_0993 and BT_4160 and BT_4667 and BT_3179 and BT_0461 and BT_3513 and BT_1626 and BT_0757 and BT_2969 and BT_4152 and BT_2922 and BT_4684 and BT_0992 and BT_3654 and BT_4050 and BT_3340 and BT_3092

7. Beta-galactosidase, mucin-type O-glycans, extracellular
   H2O + f1a ⇌ Galactose + Core6 g  (extracellular space)
   Genes: BT_4247 and BT_4241 and BT_4246

8. N-acetylglucosaminidase, mucin-type O-glycans, extracellular
   H2O + Core6 g ⇌ Tn antigen g + N-Acetyl-D-glucosamine  (extracellular space)
   Genes: BT_3987 and BT_1044 and BT_3984 and BT_1043 and BT_1042 and BT_4633 and BT_3753 and BT_1038 and BT_4134 and BT_1281 and BT_1280 and BT_3959 and BT_4132 and BT_4135 and BT_4405 and BT_4406 and BT_0866 and BT_2818 and BT_3958 and BT_3752 and BT_1046 and BT_1048 and BT_2819 and BT_1047 and BT_0865 and BT_2825 and BT_0867 and BT_1282 and BT_4634 and BT_3983 and BT_3751 and BT_2820 and BT_1040 and BT_2821 and BT_3985 and BT_1039 and BT_4404

9. Beta-galactosidase, mucin-type O-glycans, extracellular
   H2O + T antigen (core 1) ⇌ Tn antigen g + Galactose  (extracellular space)
   Genes: BT_4247 and BT_4241 and BT_4246

10. Beta-galactosidase, mucin-type O-glycans, extracellular
   Core8 g + H2O ⇌ Tn antigen g + Galactose  (extracellular space)
   Genes: BT_4247 and BT_4241 and BT_4246

11. N-acetylgalactosaminidase, mucin-type O-glycans, extracellular
   H2O + Tn antigen g ⇌ Ser FSLASH Thr g + N-Acetyl-D-chondrosamine  (extracellular space)
   Genes: BT_0065

12. N-acetylgalactosaminidase, mucin-type O-glycans, extracellular
   H2O + Core5 g ⇌ Tn antigen g + N-Acetyl-D-chondrosamine  (extracellular space)
   Genes: BT_0065

13. N-acetylgalactosaminidase, mucin-type O-glycans, extracellular
   H2O + Core7 g ⇌ Tn antigen g + N-Acetyl-D-chondrosamine  (extracellular space)
   Genes: BT_0065

14. N-acetylglucosaminidase, mucin-type O-glycans, extracellular
   H2O + Core3 g ⇌ Tn antigen g + N-Acetyl-D-glucosamine  (extracellular space)
   Genes: BT_3987 and BT_1044 and BT_3984 and BT_1043 and BT_1042 and BT_4633 and BT_3753 and BT_1038 and BT_4134 and BT_1281 and BT_1280 and BT_3959 and BT_4132 and BT_4135 and BT_4405 and BT_4406 and BT_0866 and BT_2818 and BT_3958 and BT_3752 and BT_1046 and BT_1048 and BT_2819 and BT_1047 and BT_0865 and BT_2825 and BT_0867 and BT_1282 and BT_4634 and BT_3983 and BT_3751 and BT_2820 and BT_1040 and BT_2821 and BT_3985 and BT_1039 and BT_4404

15. Sialidase, mucin-type O-glycans, extracellular
   H2O + STn antigen g ⇌ Tn antigen g + Neu5Ac  (extracellular space)
   Genes: BT_2194 and BT_2892 and BT_0455

16. sialidase, Sialyllacto-N-tetraose
   H2O + neulacnttr ⇌ Neu5Ac + lacnttr  (extracellular space)
   Genes: BT_2194 and BT_2892 and BT_0455

17. Sialidase, mucin-type O-glycans, extracellular
   H2O + DsT antigen g ⇌ ST antigen g + Neu5Ac  (extracellular space)
   Genes: BT_2194 and BT_2892 and BT_0455

18. Sialidase, mucin-type O-glycans, extracellular
   H2O + ST antigen g ⇌ T antigen (core 1) + Neu5Ac  (extracellular space)
   Genes: BT_2194 and BT_2892 and BT_0455

19. N-acetylglucosaminidase, mucin-type O-glycans, extracellular
   H2O + Core2 g ⇌ T antigen (core 1) + N-Acetyl-D-glucosamine  (extracellular space)
   Genes: BT_3987 and BT_1044 and BT_3984 and BT_1043 and BT_1042 and BT_4633 and BT_3753 and BT_1038 and BT_4134 and BT_1281 and BT_1280 and BT_3959 and BT_4132 and BT_4135 and BT_4405 and BT_4406 and BT_0866 and BT_2818 and BT_3958 and BT_3752 and BT_1046 and BT_1048 and BT_2819 and BT_1047 and BT_0865 and BT_2825 and BT_0867 and BT_1282 and BT_4634 and BT_3983 and BT_3751 and BT_2820 and BT_1040 and BT_2821 and BT_3985 and BT_1039 and BT_4404

20. N-acetylglucosaminidase, mucin-type O-glycans, extracellular
   H2O + GlcNAc-alpha-1,4-Core 1 ⇌ T antigen (core 1) + N-Acetyl-D-glucosamine  (extracellular space)
   Genes: BT_3987 and BT_1044 and BT_3984 and BT_1043 and BT_1042 and BT_4633 and BT_3753 and BT_1038 and BT_4134 and BT_1281 and BT_1280 and BT_3959 and BT_4132 and BT_4135 and BT_4405 and BT_4406 and BT_0866 and BT_2818 and BT_3958 and BT_3752 and BT_1046 and BT_1048 and BT_2819 and BT_1047 and BT_0865 and BT_2825 and BT_0867 and BT_1282 and BT_4634 and BT_3983 and BT_3751 and BT_2820 and BT_1040 and BT_2821 and BT_3985 and BT_1039 and BT_4404

21. N-acetylglucosaminidase, N-glycans, extracellular
   De-Fuc form of PA6 (w/o peptide linkage) + H2O ⇌ De-Fuc, reducing GlcNAc removed form of PA6 (w/o peptide linkage) + N-Acetyl-D-glucosamine  (extracellular space)
   Genes: BT_0506 and BT_4681 and BT_3178 and BT_1051 and BT_3868 and BT_4337 and BT_1621 and BT_2459 and BT_4394 and BT_0456 and BT_0459 and BT_0460 and BT_4395 and BT_3598 and BT_1627

22. beta-N-acetylhexosaminidase, extracellular
   N,N'-diacetylchitobiose + H2O ⇌ 2 N-Acetyl-D-glucosamine  (extracellular space)
   Genes: BT_0506 and BT_4681 and BT_3178 and BT_1051 and BT_3868 and BT_4337 and BT_1621 and BT_2459 and BT_4394 and BT_0456 and BT_0459 and BT_0460 and BT_4395 and BT_3598 and BT_1627

23. beta-N-acetylhexosaminidase, extracellular
   2 H2O + De-Fuc, reducing GlcNAc removed, de-Sia, de-Gal form of PA6 (w/o peptide linkage) ⇌ m2mn + 2 N-Acetyl-D-glucosamine  (extracellular space)
   Genes: BT_0506 and BT_4681 and BT_3178 and BT_1051 and BT_3868 and BT_4337 and BT_1621 and BT_2459 and BT_4394 and BT_0456 and BT_0459 and BT_0460 and BT_4395 and BT_3598 and BT_1627

24. beta-mannosidase, extracellular
   H2O + mn ⇌ D-Mannose + N-Acetyl-D-glucosamine  (extracellular space)
   Genes: BT_4074 and BT_2855 and BT_2432 and BT_3599 and BT_0458

25. Alpha-N-acetylglucosaminidase, heparin degradation
   H2O + hspg_degr_13 ⇌ hspg_degr_14 + N-Acetyl-D-glucosamine  (extracellular space)
   Genes: BT_0438 and BT_4359 and BT_3590

26. N-acetylglucosaminidase, mucin-type O-glycans, extracellular
   H2O + GlcNAc-alpha-1,4-Core 2 ⇌ Core2 g + N-Acetyl-D-glucosamine  (extracellular space)
   Genes: BT_3987 and BT_1044 and BT_3984 and BT_1043 and BT_1042 and BT_4633 and BT_3753 and BT_1038 and BT_4134 and BT_1281 and BT_1280 and BT_3959 and BT_4132 and BT_4135 and BT_4405 and BT_4406 and BT_0866 and BT_2818 and BT_3958 and BT_3752 and BT_1046 and BT_1048 and BT_2819 and BT_1047 and BT_0865 and BT_2825 and BT_0867 and BT_1282 and BT_4634 and BT_3983 and BT_3751 and BT_2820 and BT_1040 and BT_2821 and BT_3985 and BT_1039 and BT_4404

27. N-acetylglucosaminidase, mucin-type O-glycans, extracellular
   H2O + Core4 g ⇌ N-Acetyl-D-glucosamine + Core3 g  (extracellular space)
   Genes: BT_3987 and BT_1044 and BT_3984 and BT_1043 and BT_1042 and BT_4633 and BT_3753 and BT_1038 and BT_4134 and BT_1281 and BT_1280 and BT_3959 and BT_4132 and BT_4135 and BT_4405 and BT_4406 and BT_0866 and BT_2818 and BT_3958 and BT_3752 and BT_1046 and BT_1048 and BT_2819 and BT_1047 and BT_0865 and BT_2825 and BT_0867 and BT_1282 and BT_4634 and BT_3983 and BT_3751 and BT_2820 and BT_1040 and BT_2821 and BT_3985 and BT_1039 and BT_4404

28. Iduronidase, heparin degradation
   hspg_degr_14 + H2O ⇌ idour + hspg_degr_15  (extracellular space)

29. Iduronidase, heparin degradation
   hspg_degr_1 + H2O ⇌ idour + hspg_degr_3  (extracellular space)

30. N-acetylglucosamine-6-sulfatase, heparin degradation
   2 H2O + hspg_degr_3 ⇌ 2 Sulfate + hspg_degr_4 + 2 H+  (extracellular space)
   Genes: BT_0238 and BT_4656

31. N-acetylglucosamine-3-sulfatase, heparin degradation
   H2O + hspg_degr_4 ⇌ Sulfate + hspg_degr_5 + H+  (extracellular space)

32. N-acetylglucosamine-3-sulfatase, heparin degradation
   H2O + hspg_degr_9 ⇌ Sulfate + hspg_degr_10 + H+  (extracellular space)

33. N-acetylglucosamine-6-sulfatase, heparin degradation
   H2O + hspg_degr_8 ⇌ Sulfate + hspg_degr_9 + H+  (extracellular space)
   Genes: BT_0238 and BT_4656

34. N-sulfoglucosamine sulfohydrolase, heparin degradation
   gam26s + 2 H2O ⇌ GLUM + 2 Sulfate + H+  (extracellular space)
   Genes: (BT_0238 and BT_1624) or (BT_3796 and BT_0238)

35. N-sulfoglucosamine sulfohydrolase, heparin degradation
   2 H2O + hspg_degr_5 ⇌ 2 Sulfate + 2 H+ + hspg_degr_6  (extracellular space)
   Genes: (BT_0238 and BT_1624) or (BT_3796 and BT_0238)

36. N-sulfoglucosamine sulfohydrolase, heparin degradation
   H2O + hspg_degr_10 ⇌ Sulfate + hspg_degr_11 + H+  (extracellular space)
   Genes: (BT_0238 and BT_1624) or (BT_3796 and BT_0238)

37. Iduronate 2-sulfatase, heparin degradation
   2 H2O + hspg_degr_2 ⇌ 2 Sulfate + hspg_degr_7 + 4 H+  (extracellular space)
   Genes: (BT_0756 and BT_0238) or (BT_0238 and BT_2914)

38. Iduronidase, heparin degradation
   H2O + hspg_degr_7 ⇌ hspg_degr_8 + idour  (extracellular space)

39. Alpha-N-acetylglucosaminidase, heparin degradation
   H2O + hspg_degr_11 + H+ ⇌ GLUM + hspg_degr_12  (extracellular space)
   Genes: BT_0438 and BT_4359 and BT_3590

40. Alpha-N-acetylglucosaminidase, heparin degradation
   2 H2O + 2 H+ + hspg_degr_6 ⇌ 2 GLUM + Glucuronate  (extracellular space)
   Genes: BT_0438 and BT_4359 and BT_3590

41. Beta-glucuronidase, heparin degradation
   H2O + hspg_degr_12 ⇌ hspg_degr_13 + Glucuronate  (extracellular space)
   Genes: BT_3292 and BT_4151

42. Rhamnogalacturonan II degradation, extracellular
   52 H2O + rhamnogalurII ⇌ 3 Galactose + 2 3ddlhept + 3 apio_D + acerA + 2 KDO + 6 L-Arabinose + 2 2omfuc + 3 Glucuronate + 19 D-Galacturonate + 2 L-Fucose + 2 2omxyl + 8 L-Rhamnose  (extracellular space)
   Genes: BT_3662 and BT_4149 and BT_1018 and BT_0348 and BT_1024 and BT_4110 and BT_1025 and BT_0983 and BT_0996 and BT_1028 and BT_4113 and BT_1011 and BT_0993 and BT_1013 and BT_4109 and BT_4670 and BT_3670 and BT_3664 and BT_4165 and BT_4155 and BT_1021 and BT_3663 and BT_4152 and BT_4153 and BT_3665 and BT_4115 and BT_3671 and BT_4116 and BT_4183 and BT_1001 and BT_4173 and BT_4150 and BT_0992 and BT_4175 and BT_4164 and BT_4671 and BT_4146 and BT_1029 and BT_1683 and BT_1019 and BT_4114

43. Pectic galactan (potato) degradation, extracellular
   99 H2O + pecticgal ⇌ 78 Galactose + 9 L-Arabinose + 9 D-Galacturonate + 2 Acetate + 4 L-Rhamnose + 2 Methanol  (extracellular space)
   Genes: BT_4149 and BT_4122 and BT_4668 and BT_4110 and BT_0367 and BT_0361 and BT_4113 and BT_4160 and BT_4109 and BT_4670 and BT_0362 and BT_0360 and BT_4667 and BT_4165 and BT_4155 and BT_4152 and BT_4153 and BT_4115 and BT_0363 and BT_4119 and BT_4116 and BT_4183 and BT_4173 and BT_4671 and BT_4150 and BT_4175 and BT_4170 and BT_4164 and BT_0369 and BT_4146 and BT_4121 and BT_0368 and BT_4123 and BT_0348 and BT_0364 and BT_4114

44. Homogalacturonan degradation (citrus HG, 100 residues)
   100 H2O + homogal ⇌ 100 D-Galacturonate + 20 Acetate + 20 Methanol  (extracellular space)
   Genes: BT_4149 and BT_3680 and BT_4122 and BT_4110 and BT_4113 and BT_4109 and BT_4670 and BT_4165 and BT_4155 and BT_4153 and BT_4115 and BT_4119 and BT_4116 and BT_4183 and BT_4671 and BT_4150 and BT_3681 and BT_4175 and BT_4170 and BT_4164 and BT_4146 and BT_4121 and BT_4123 and BT_4114

45. Pectin degradation by extracellular pectate lyase and pectinesterase, gut microbiota specific
   pect + H+ ⇌ 195 unsdigalur + 195 Methanol  (extracellular space)
   Genes: BT_4110 and BT_4116 and BT_4115

46. Pectin degradation by extracellular endopolygalacturonase and pectinesterase, gut microbiota specific
   390 H2O + pect + H+ ⇌ 390 D-Galacturonate + 195 Methanol  (extracellular space)
   Genes: BT_1018 and BT_4155 and BT_4187 and BT_2378 and BT_4123 and BT_4110

47. Rhamnogalacturonan I degradation, extracellular
   979 H2O + rhamnogalurI ⇌ 30 L-Arabinose + 10 Xylose + 120 Galactose + 620 D-Galacturonate + 200 L-Rhamnose  (extracellular space)
   Genes: BT_3662 and BT_4149 and BT_1018 and BT_4110 and BT_0983 and BT_0996 and BT_1028 and BT_4113 and BT_1011 and BT_0993 and BT_1013 and BT_4109 and BT_4670 and BT_3670 and BT_4165 and BT_4155 and BT_1021 and BT_4152 and BT_4153 and BT_4115 and BT_3671 and BT_4116 and BT_4183 and BT_1001 and BT_4173 and BT_4150 and BT_0992 and BT_4175 and BT_4164 and BT_4671 and BT_4146 and BT_1029 and BT_1683 and BT_1019 and BT_4114

48. Oligogalacturonate lyase (extracellular)
   unsdigalur ⇌ 2 4-Deoxy-L-threo-5-hexosulose uronate  (extracellular space)
   Genes: BT_4116 and BT_4115

49. alpha-fucosidase, Lactodifucotetraose (extracellular)
   H2O + lacdfucttr ⇌ 2fuclac + L-Fucose  (extracellular space)
   Genes: BT_4135 and BT_1630 and BT_1625 and BT_4136 and BT_4134 and BT_1631

50. alpha-fucosidase, Lacto-N-difucohexaose (extracellular)
   H2O + lacndfuchx ⇌ lacnfucpt + L-Fucose  (extracellular space)
   Genes: BT_4135 and BT_1630 and BT_1625 and BT_4136 and BT_4134 and BT_1631

51. alpha-fucosidase, Lacto-N-fucopentaose (extracellular)
   H2O + lacnfucpt ⇌ L-Fucose + lacnttr  (extracellular space)
   Genes: BT_4135 and BT_1630 and BT_1625 and BT_4136 and BT_4134 and BT_1631

52. Alpha-mannan degradation, extracellular
   amannan140 + 139 H2O ⇌ 140 D-Mannose  (extracellular space)
   Genes: BT_2626 and BT_3789 and BT_3788 and BT_1769 and BT_3962 and BT_1883 and BT_3784 and BT_2199 and BT_3792 and BT_3130 and BT_3858 and BT_3855 and BT_4092 and BT_1878 and BT_2629 and BT_3524 and BT_3854 and BT_3521 and BT_3773 and BT_3301 and BT_2623 and BT_2949 and BT_3501 and BT_2625 and BT_3991 and BT_3990 and BT_3994

53. alpha-mannosidase, extracellular
   2 H2O + m2mn ⇌ mn + 2 D-Mannose  (extracellular space)
   Genes: BT_2105 and BT_3530 and BT_3784 and BT_2199 and BT_3527 and BT_3990 and BT_4092 and BT_3962 and BT_3774 and BT_4072

54. beta-mannosidase, mannobiose degradation
   H2O + manb ⇌ 2 D-Mannose  (extracellular space)
   Genes: BT_3962 and BT_4074 and BT_2855 and BT_3784 and BT_2432 and BT_3773 and BT_2199 and BT_3991 and BT_3990 and BT_4092 and BT_3965 and BT_1878 and BT_3599 and BT_3858 and BT_4073 and BT_4093 and BT_1769 and BT_0458

55. beta-mannosidase, mannotriose degradation
   Mannotriose (beta-1,4) + H2O ⇌ manb + D-Mannose  (extracellular space)
   Genes: BT_4074 and BT_2855 and BT_2432 and BT_3599 and BT_0458

56. beta-mannosidase, mannotetraose degradation
   H2O + Mannotetraose ⇌ Mannotriose (beta-1,4) + D-Mannose  (extracellular space)
   Genes: BT_4074 and BT_2855 and BT_2432 and BT_3599 and BT_0458

57. beta-mannosidase, mannopentaose degradation
   H2O + manpt ⇌ Mannotetraose + D-Mannose  (extracellular space)
   Genes: BT_4074 and BT_2855 and BT_2432 and BT_3599 and BT_0458

58. Potential 4-hydroxybenzoic acid formation
   4 H2O + 5 NAD + L-Tyrosine ⇌ NH3 + 5 NADH + 5 H+ + 4-Hydroxybenzoate + 2 CO2  (cytosol)

59. O-Acetyl-L-homoserine acetate-lyase (adding methanethiol)
   trdrd + O-Acetyl-L-homoserine + H2S2O3 ⇌ trdox + H+ + Homocysteine + Sulfite + Acetate  (cytosol)
   Genes: BT_1923 and BT_2387

60. UDP-3-O-acetylglucosamine deacetylase
   UDP-3-O--3-hydroxypalmetoyl-N-acetylglucosamine + H2O ⇌ UDP-3-O-3-hydroxypalmetoyl-D-glucosamine + Acetate  (cytosol)

61. UDP-3-O-(anteiso-C17)glycosamine acyltransferase
   UDP-3-O-3-hydroxypalmetoyl-D-glucosamine + 15m3hpalmACP ⇌ ACP + H+ + u23ga_bt  (cytosol)
   Genes: BT_4207

62. Endotoxin Synthesis (lauroyl transferase)
   Dodecanoyl-ACP + kdolipid4_bt ⇌ ACP + kdolipid4L_bt  (cytosol)
   Genes: BT_2152

63. u2gaat2
   15m3hpalmACP + u2hga_bt ⇌ ACP + u2ga_bt  (cytosol)

64. u2gaat
   UDP-glucosamine + R-3-hydroxypalmitoyl-acyl-carrierprotein- ⇌ ACP + u2hga_bt  (cytosol)

65. UDP-N-acetylglucosamine acyltransferase
   UDP-N-acetylglucosamine + R-3-hydroxypalmitoyl-acyl-carrierprotein- ⇌ ACP + UDP-3-O--3-hydroxypalmetoyl-N-acetylglucosamine  (cytosol)
   Genes: BT_3336 and BT_4205

66. Biomass
   0.010648 peai17 [cytosol] + 34.7965 H2O [cytosol] + 0.010648 pei16 [cytosol] + 0.004668 cps_bt [extracellular space] + 0.004668 Spermidine [cytosol] + 0.004668 mql11 [cytosol] + 0.023503 dATP [cytosol] + 0.13425 L-Tyrosine [cytosol] + 0.023503 dCTP [cytosol] + 0.25601 L-Glutamine [cytosol] + 0.010648 phosphatidylethanolamine ditetradecanoyl [cytosol] + 0.5958 Glycine [cytosol] + 0.004668 Mn2+ [cytosol] + 0.24665 L-Threonine [cytosol] + 0.010648 clpni15 [cytosol] + 0.004668 Riboflavin [cytosol] + 0.004668 NADP [cytosol] + 0.33355 L-Lysine [cytosol] + 0.25601 L-Glutamate [cytosol] + 0.004668 ACP [cytosol] + 0.004668 Fe2+ [cytosol] + 0.004668 pe_cer1_bt [extracellular space] + 0.004668 Ca2+ [cytosol] + 0.010648 Phosphatidylglycerol dihexadecanoyl [cytosol] + 0.010648 phosphatidylethanolamine dioctadecanoyl [cytosol] + 0.21543 L-Proline [cytosol] + 0.01945 lps_bt [extracellular space] + 0.010648 pei15 [cytosol] + 0.28255 L-Isoleucine [cytosol] + 0.23468 L-Aspartate [cytosol] + 0.010648 pei14 [cytosol] + 0.010648 Phosphatidylglycerol dioctadecanoyl [cytosol] + 0.4116 L-Valine [cytosol] + 0.004668 Mg [cytosol] + 0.010648 Phosphatidylglycerol didodecanoyl [cytosol] + 0.023503 dGTP [cytosol] + 0.004668 sphmyln_bt [extracellular space] + 0.004668 mql7 [cytosol] + 0.08898 L-Cysteine [cytosol] + 0.004668 TPP [cytosol] + 0.010648 pgi17 [cytosol] + 0.092623 L-Histidine [cytosol] + 0.010648 phosphatidylethanolamine didodecanoyl [cytosol] + 0.004668 NAD [cytosol] + 0.004668 Na+ [cytosol] + 0.010648 clpnai17 [cytosol] + 0.004668 10-Formyltetrahydrofolate [cytosol] + 0.2091 GTP [cytosol] + 0.004668 mql10 [cytosol] + 0.010648 clpni17 [cytosol] + 0.092476 Bactoprenyl diphosphate [cytosol] + 0.50006 L-Alanine [cytosol] + 0.010648 clpni16 [cytosol] + 0.004668 Zn2+ [cytosol] + 0.004668 BIOT [cytosol] + 0.14027 UTP [cytosol] + 0.010648 pei17 [cytosol] + 0.004668 FAD [cytosol] + 0.004668 Menaquinol 8 [cytosol] + 0.28828 L-Arginine [cytosol] + 0.010648 pgai17 [cytosol] + 0.14934 L-Methionine [cytosol] + 0.010648 cardiolipin tetratetradecanoyl [cytosol] + 0.2097 L-Serine [cytosol] + 0.004668 fe3 [cytosol] + 0.004668 Heme [cytosol] + 0.004668 K+ [cytosol] + 0.43866 L-Leucine [cytosol] + 0.055157 L-Tryptophan [cytosol] + 0.004668 Tetrahydrofolate [cytosol] + 0.010648 Phosphatidylglycerol dioctadec-11-enoyl [cytosol] + 0.23468 L-Asparagine [cytosol] + 0.004668 CoA [cytosol] + 0.092476 PeptidoglycansubunitofEscherichiacoli [cytosol] + 0.004668 Calomide [cytosol] + 0.004668 5-Methyltetrahydrofolate [cytosol] + 40.1701 ATP [cytosol] + 0.010648 clpnai15 [cytosol] + 0.010648 clpni14 [cytosol] + 0.004668 mql9 [cytosol] + 0.023503 TTP [cytosol] + 0.010648 cardiolipin tetrahexadecanoyl [cytosol] + 0.12988 CTP [cytosol] + 0.004668 S-Adenosyl-L-methionine [cytosol] + 0.010648 cardiolipin tetraoctadecanoyl [cytosol] + 0.18056 L-Phenylalanine [cytosol] + 0.010648 Phosphatidylglycerol ditetradecanoyl [cytosol] + 0.004668 Co2+ [cytosol] + 0.010648 peai15 [cytosol] + 0.010648 phosphatidylethanolamine dioctadec-11-enoyl [cytosol] + 0.010648 phosphatidylethanolamine dihexadecanoyl [cytosol] + 0.004668 Pyridoxal phosphate [cytosol] → 40 H+ [cytosol] + Biomass [cytosol] + 0.004668 apo-ACP [cytosol] + 40 ADP [cytosol] + 39.9953 Phosphate [cytosol] + 0.60238 PPi [cytosol]

67. lipidA_bt disaccaride synthase
   lipidX_bt + u2ga_bt ⇌ 2 H+ + lipidAds_bt + UDP  (cytosol)
   Genes: BT_4004

68. Tetraacyldisaccharide 4'kinase
   ATP + lipidAds_bt ⇌ ADP + H+ + lipidA_bt  (cytosol)
   Genes: BT_1880

69. 3-deoxy-D-manno-octulosonic acid transferase
   CMP-KDO + lipidA_bt ⇌ CMP + kdolipid4_bt + H+  (cytosol)
   Genes: BT_2747

70. Formation of lipidA and sugar core for LPS
   ADP-L-glycero-D-manno-heptose-7-phosphate + ADP-D-glycero-D-manno-heptose + 2 UDP-glucose + kdolipid4L_bt + UDP-galactose + ADP-L-glycero-D-manno-heptose ⇌ core_lps_bt + 3 UDP + 3 ADP  (cytosol)

71. Formation for LPS from Core oligosaccharide-Lipid A and O-chain
   2 UDP-N-acetylglucosamine + 3 GDP-L-fucose + ADP-D-glycero-D-manno-heptose + core_lps_bt + UDP-glucose + 2 UDP-galactose ⇌ lps_bt + 5 UDP + 3 GDP + ADP  (cytosol)

72. UDP-sugar hydrolase
   H2O + u23ga_bt ⇌ lipidX_bt + UMP + 2 H+  (cytosol)
   Genes: BT_3697

73. D-alanine-D-alanine dipeptidase, extracellular
   Ala-Ala + H2O ⇌ 2 D-Alanine  (extracellular space)
   Genes: BT_3187 and BT_3007

74. S-adenosylmethionine:2-demethylmenaquinone methyltransferase (menaquinol 7)
   S-Adenosyl-L-methionine + 2dmmql7 ⇌ S-Adenosyl-homocysteine + mql7 + H+  (cytosol)
   Genes: BT_4216 and BT_0853

75. S-adenosylhomocysteine nucleosidase reversible
   S-Adenosyl-homocysteine + H2O ⇌ Adenine + S-Ribosylhomocysteine  (cytosol)
   Genes: BT_4451

76. S-adenosylmethionine:2-demethylmenaquinone methyltransferase (menaquinol 10)
   S-Adenosyl-L-methionine + 2dmmql10 ⇌ S-Adenosyl-homocysteine + mql10 + H+  (cytosol)
   Genes: BT_4216 and BT_0853

77. S-adenosylmethionine:2-demethylmenaquinone methyltransferase (menaquinol 11)
   S-Adenosyl-L-methionine + 2dmmql11 ⇌ mql11 + S-Adenosyl-homocysteine + H+  (cytosol)
   Genes: BT_4216 and BT_0853

78. S-adenosylmethione:2-demthylmenaquinone methyltransferase (menaquinone 9)
   S-Adenosyl-L-methionine + 2dmmql9 + H+ ⇌ S-Adenosyl-homocysteine + mql9  (cytosol)
   Genes: BT_4216 and BT_0853

79. S-adenosylmethione:2-demethylmenaquinone methyltransferase
   S-Adenosyl-L-methionine + 2-Demethylmenaquinone 8 ⇌ S-Adenosyl-homocysteine + H+ + Menaquinone 8  (cytosol)
   Genes: BT_4216 and BT_0853

80. fumarate reductase
   Fumarate + mql9 ⇌ mqn9 + Succinate  (cytosol)
   Genes: BT_3054 and BT_3055

81. fumarate reductase
   Fumarate + mql10 ⇌ Succinate + mqn10  (cytosol)
   Genes: BT_3054 and BT_3055

82. fumarate reductase
   mql11 + Fumarate ⇌ Succinate + mqn11  (cytosol)
   Genes: BT_3054 and BT_3055

83. fumarate reductase
   Fumarate + mql7 ⇌ Succinate + Menaquinone 7  (cytosol)
   Genes: BT_3054 and BT_3055

84. hydrolysis of Prolylglycine by predicted non-cytosolic proline peptidase
   H2O + L-Prolinylglycine ⇌ L-Proline + Glycine  (extracellular space)
   Genes: BT_0587

85. hydrolysis of Glycylleucine by predicted non-cytosolic leucine peptidase
   H2O + Gly-Leu ⇌ Glycine + L-Leucine  (extracellular space)
   Genes: BT_2548

86. hydrolysis of Glycylproline by predicted non-cytosolic proline peptidase
   H2O + Glycylproline ⇌ L-Proline + Glycine  (extracellular space)
   Genes: BT_0587

87. hydrolysis of Leucylglycine by predicted non-cytosolic leucine peptidase
   H2O + Leucylglycine ⇌ Glycine + L-Leucine  (extracellular space)
   Genes: BT_2548

88. hydrolysis of Leucylleucine by predicted non-cytosolic leucine peptidase
   H2O + Leucylleucine ⇌ 2 L-Leucine  (extracellular space)
   Genes: BT_2548

89. Hydrolysis of L-argininyl-L-arginine
   H2O + Arginyl-Arginine ⇌ 2 L-Arginine  (cytosol)
   Genes: BT_1846

90. Hydrolysis of L-phenylalanyl-L-arginine
   H2O + phearg ⇌ L-Phenylalanine + L-Arginine  (cytosol)
   Genes: BT_1846

91. Potential benzoic acid formation
   4 H2O + 5 NAD + L-Phenylalanine ⇌ Benzoate + NH3 + 5 NADH + 5 H+ + 2 CO2  (cytosol)

92. hydrolysis of glycylphenylalanine, irreversible
   H2O + Gly-Phe ⇌ L-Phenylalanine + Glycine  (cytosol)
   Genes: BT_3996 and BT_3254 and BT_3464 and BT_1261 and BT_3926 and BT_0149 and BT_4193 and BT_1314 and BT_1260

93. Bile acid hydrolase (glycocholate)
   H2O + Glycocholate ⇌ Cholate + Glycine + H+  (cytosol)
   Genes: BT_1259 and BT_2086

94. hydrolysis of glycylycine, irreversible
   Glycylglycine + H2O ⇌ 2 Glycine  (cytosol)
   Genes: BT_3996 and BT_3254 and BT_3464 and BT_1261 and BT_3926 and BT_0149 and BT_4193 and BT_1314 and BT_1260

95. Hydrolysis of L-Leucylglycine
   H2O + Leucylglycine ⇌ L-Leucine + Glycine  (cytosol)
   Genes: BT_3996 and BT_3254 and BT_3464 and BT_1261 and BT_3926 and BT_0149 and BT_4193 and BT_1314 and BT_1260

96. Hydrolysis of L-leucyl-L-leucine
   Leucylleucine + H2O ⇌ 2 L-Leucine  (cytosol)
   Genes: BT_3996 and BT_3254 and BT_3464 and BT_1261 and BT_3926 and BT_0149 and BT_4193 and BT_1314 and BT_1260

97. Bile acid hydrolase (taurocholate)
   Taurocholate + H2O ⇌ Cholate + Taurine + H+  (cytosol)
   Genes: BT_1259 and BT_2086

98. Potential methylbenzene formation
   2 H2O + 2 NAD + L-Phenylalanine ⇌ NH3 + 2 NADH + H+ + 2 CO2 + mbenz  (cytosol)

99. Potential phenylpropionate formation
   NADH + L-Phenylalanine + H+ ⇌ NH3 + NAD + phppa  (cytosol)

100. Butyrate kinase
   ATP + Butyrate ⇌ Butanoylphosphate + ADP  (cytosol)
   Genes: BT_2552

101. hydrolysis of L-Carnosine for uptake
   L-Carnosine + H2O ⇌ beta-Alanine + L-Histidine  (cytosol)
   Genes: BT_4045 and BT_1615

102. Ceramide-1 synthase (B.thetaioataomicron specific)
   Sphinganine + ihpdcoa ⇌ cer1_bt + CoA + H+  (cytosol)

103. choline phosphotransferase
   cer1_bt + CDPcholine ⇌ CMP + sphmyln_bt + H+  (cytosol)

104. ethanolamine phosphotransferase (B.thetaiotaomicron specific)
   cer1_bt + CDPethanolamine ⇌ pe_cer1_bt + CMP + H+  (cytosol)

105. CMP-3-deoxy-D-glycero-D-galacto-nonulosonic acid (CMP-KDN) synthetase
   CTP + kdn ⇌ PPi + ckdn  (cytosol)
   Genes: BT_1715

106. Capsular polysaccharide synthesis (B. thetaiotaomicron specific)
   GDP-L-fucose + 2-Aminoethylphosphonate + UDP-N-acetyl-D-mannosaminouronate + dTDP-rhamnose + ckdn ⇌ cps_bt  (cytosol)
   Genes: BT_1346 and BT_1644 and BT_0378 and BT_1355 and BT_1653 and BT_0033 and BT_1708 and BT_1343 and BT_0382 and BT_0598 and BT_0381 and BT_2872 and BT_0391 and BT_1722 and BT_0394

107. 4-carboxymuconolactone decarboxylase, EC 4.1.1.44
   4-Carboxymuconolactone ⇌ H+ + 3-oxoadipate-enol-lactone + CO2  (cytosol)
   Genes: BT_1393

108. Chondroitin sulfate lyase ABC, CS_A
   2 H2O + cspg_a ⇌ 2 cspg_a_degr + cspg_ab_rest  (extracellular space)
   Genes: BT_3332 and BT_3331 and BT_3348

109. Chondroitin sulfate lyase ABC, CS_B
   2 H2O + cspg_b ⇌ cspg_a_degr + cspg_ab_rest + cspg_b_degr  (extracellular space)
   Genes: BT_3332 and BT_3331 and BT_3348

110. Chondroitin sulfate lyase ABC, CS_C
   2 H2O + cspg_c ⇌ 2 cspg_c_degr + cspg_c_rest  (extracellular space)
   Genes: BT_3332 and BT_3331 and BT_3348

111. 2-dehydro-3-deoxygluconate kinase
   2-keto-3-deoxygluconate + ATP ⇌ ADP + 2-Keto-3-deoxy-6-phosphogluconate + H+  (cytosol)
   Genes: BT_0488

112. 2-dehydro-3-deoxy-D-gluconate-6-phosphate
   2-Keto-3-deoxy-6-phosphogluconate ⇌ Pyruvate + Glyceraldehyde3-phosphate  (cytosol)
   Genes: BT_0489

113. 2-aminoethylphosphonate:pyruvate aminotransferase
   Pyruvate + 2-Aminoethylphosphonate ⇌ L-Alanine + pald  (cytosol)
   Genes: BT_1718

114. Alanine dehydrogenase
   NAD + L-Alanine + H2O ⇌ NH3 + Pyruvate + NADH + H+  (cytosol)
   Genes: BT_1554

115. D-lactate dehydrogenase
   NAD + D-Lactate ⇌ Pyruvate + NADH + H+  (cytosol)
   Genes: BT_1575

116. L-lactate dehydrogenase
   NAD + L-Lactate ⇌ Pyruvate + NADH + H+  (cytosol)
   Genes: BT_4456 and BT_4457 and BT_4455

117. L-serine deaminase
   L-Serine ⇌ NH3 + Pyruvate  (cytosol)
   Genes: BT_4678

118. phosphonopyruvate decarboxylase
   H+ + 3-Phosphonopyruvate ⇌ CO2 + pald  (cytosol)
   Genes: BT_1719

119. 1,4-dihydroxy-2-naphthoate octaprenyltransferase (demethylmenaquinol 10)
   Farnesylfarnesylgeraniol + 14 H+ + 2 1-4-Dihydroxy-2-naphthoate ⇌ 2dmmql10 + 2 H2O + PPi + 2 CO2  (cytosol)
   Genes: BT_2015 and BT_2014

120. 1,4-dihydroxy-2-naphthoate octaprenyltransferase (demethylmenaquinol 11)
   Farnesylfarnesylgeraniol + 6 H2O + 3 1-4-Dihydroxy-2-naphthoate ⇌ 2dmmql11 + PPi + H+ + 8 CO2  (cytosol)
   Genes: BT_2015 and BT_2014

121. 1,4-dihydroxy-2-naphthoate octaprenyltransferase (demethylmenaquinol 9)
   Farnesylfarnesylgeraniol + 8 H2O + 2 1-4-Dihydroxy-2-naphthoate ⇌ 2dmmql9 + PPi + 14 H+ + 7 CO2  (cytosol)
   Genes: BT_2015 and BT_2014

122. 4-hydroxy-3-methylbut-2-enyl diphosphate reductase (NADP)
   NADP + H2O + DMAPP ⇌ 1-Hydroxy-2-methyl-2-butenyl 4-diphosphate + NADPH + H+  (cytosol)
   Genes: BT_2061

123. Deoxyribokinase
   deoxyribose-5-phosphate + ADP + H+ ⇌ ATP + Thyminose  (cytosol)
   Genes: BT_2799 or BT_3576 or (BT_2803 and BT_2804)

124. ferredoxin:NAD+ oxidoreductase
   NAD + Reducedferredoxin ⇌ NADH + Oxidizedferredoxin + H+  (cytosol)

125. 2-oxoglutarate synthase (rev)
   Succinyl-CoA + Reducedferredoxin + CO2 ⇌ 2-Oxoglutarate + CoA + Oxidizedferredoxin + H+  (cytosol)
   Genes: (BT_0329 and BT_0333 and BT_0331 and BT_0330) or (BT_2836 and BT_2837)

126. 3-Phosphoserine2-oxoglutarate aminotransferase
   2-Oxoglutarate + phosphoserine ⇌ L-Glutamate + 3-Phosphonooxypyruvate  (cytosol)
   Genes: BT_1153

127. TetrahydrofolateL-glutamate gamma-ligase (ADP-forming)
   L-Glutamate + ATP + Tetrahydrofolate ⇌ THF-L-glutamate + ADP + H+ + Phosphate  (cytosol)
   Genes: BT_1335

128. Glutamine-fructose-6-phosphate transaminase
   D-fructose-6-phosphate + L-Glutamine ⇌ L-Glutamate + D-Glucosamine phosphate  (cytosol)
   Genes: BT_0554

129. tetrahydrofolate NADP oxidoreductase
   Folate + 2 NADPH + H+ ⇌ 2 NADP + Tetrahydrofolate  (cytosol)
   Genes: BT_2048 and BT_0106

130. Intracellular endofructanase
   H2O + levanb ⇌ 2 D-Fructose  (cytosol)
   Genes: BT_1765

131. Formiminotetrahydrofolate cyclodeaminase (EC 4.3.1.4)
   2 H+ + 5-Formiminotetrahydrofolate ⇌ NH3 + 5-10-Methenyltetrahydrofolate  (cytosol)
   Genes: BT_2691

132. glycerol kinase (reversible)
   Glycerol + ATP ⇌ Glycerol-3-phosphate + ADP + H+  (cytosol)

133. Heparin Lyase I, extracellular
   2 H2O + hspg ⇌ hspg_degr_1 + gam26s + hspg_degr_2 + 2 H+  (extracellular space)
   Genes: BT_4675

134. homoserine dehydrogenase (NADH), irreversible
   NAD + L-Homoserine ⇌ NADH + L-Aspartate4-semialdehyde + H+  (cytosol)
   Genes: BT_2403

135. homoserine dehydrogenase (NADPH), irreversible
   NADP + L-Homoserine ⇌ L-Aspartate4-semialdehyde + NADPH + H+  (cytosol)
   Genes: BT_2403

136. indolelactate dehydrogenase
   Indolepyruvate + NADH + 2 H+ ⇌ NAD + indlac  (cytosol)
   Genes: BT_1575

137. Inulin degradation, extracellular
   Inulin + 25 H2O ⇌ kestopt + 25 D-Fructose  (extracellular space)
   Genes: BT_3082 and BT_1759

138. Extracellular levanase
   H2O + levantttr ⇌ levanttr + D-Fructose  (extracellular space)
   Genes: BT_3082 and BT_1760 and BT_1759

139. Extracellular levanase
   levanttr + H2O ⇌ levanb + D-Fructose  (extracellular space)
   Genes: BT_3082 and BT_1760 and BT_1759

140. Extracellular levanase
   levanb + H2O ⇌ 2 D-Fructose  (extracellular space)
   Genes: BT_3082 and BT_1760 and BT_1759

141. Oligofructose degradation by extracellular fructanase
   4 H2O + oligofru4 ⇌ 4 D-Fructose  (extracellular space)
   Genes: BT_3082 and BT_1759

142. (2R,3S)-3-methylmalate:NAD+ oxidoreductase
   NAD + D-erythro-3-Methylmalate ⇌ 2-Oxobutyrate + NADH + CO2  (cytosol)
   Genes: BT_1857

143. Extracellular levanase
   249 H2O + levan1000 ⇌ 250 levantttr  (extracellular space)
   Genes: BT_1760 and BT_1762 and BT_1763

144. Maltodextrin glucosidase (maltoheptaose), extracellular
   Maltoheptaose + H2O ⇌ Maltohexaose + D-Glucose  (extracellular space)
   Genes: (BT_3701 and BT_3698 and BT_3702) or (BT_0773 and BT_3701 and BT_3702) or (BT_4305 and BT_3701 and BT_3702)

145. Maltodextrin glucosidase (maltotetraose), extracellular
   H2O + Maltotetraose ⇌ D-Glucose + Amylotriose  (extracellular space)
   Genes: BT_3704 and BT_3703

146. Maltodextrin glucosidase (maltopentaose), extracellular
   H2O + Maltopentaose ⇌ Maltotetraose + D-Glucose  (extracellular space)
   Genes: BT_3704 and BT_3703

147. Maltodextrin glucosidase (maltohexaose), extracellular
   H2O + Maltohexaose ⇌ Maltopentaose + D-Glucose  (extracellular space)
   Genes: (BT_3701 and BT_3698 and BT_3702) or (BT_0773 and BT_3701 and BT_3702) or (BT_4305 and BT_3701 and BT_3702)

148. nucleotide phosphatase
   Niacin + H+ + Ribose 1-phosphate ⇌ Nicotinate D-ribonucleoside + Phosphate  (cytosol)
   Genes: BT_1881 and BT_4554

149. Nicotinamide ribonucleotide phosphohydrolase
   Nicotinamide ribonucleotide + H2O ⇌ N-Ribosylnicotinamide + Phosphate  (cytosol)
   Genes: BT_1236 or (BT_2440 and BT_2441)

150. phenylacetate-CoA ligase (indoleacetate)
   Indoleacetate + CoA + ATP ⇌ AMP + PPi + S-2-(Indol-3-yl)acetyl-CoA  (cytosol)
   Genes: BT_0428 and BT_0571

151. phosphoenolpyruvate mutase
   Phosphoenolpyruvate ⇌ 3-Phosphonopyruvate  (cytosol)
   Genes: BT_1720

152. ethanolamine phosphotransferase (n-C16:0)
   CMP + H+ + phosphatidylethanolamine dihexadecanoyl ⇌ 1,2-Diacyl-sn-glycerol dihexadecanoyl + CDPethanolamine  (cytosol)

153. Pyrophosphate--fructose 6-phosphate 1-phosphotransferase, beta subunit (EC 2.7.1.90)
   D-fructose-6-phosphate + PPi ⇌ D-fructose-1,6-bisphosphate + H+ + Phosphate  (cytosol)
   Genes: BT_0307

154. Phosphofructokinase
   ATP + D-Tagatose 6-phosphate ⇌ D-Tagatose 1,6-biphosphate + ADP + H+  (cytosol)
   Genes: BT_2062 and BT_3356 and BT_1102

155. ATPSedoheptulose 7-phosphate 1-phosphotransferase
   ATP + Sedoheptulose7-phosphate ⇌ Sedoheptulose 1,7-bisphosphate + ADP + H+  (cytosol)
   Genes: BT_2062 and BT_3356 and BT_1102

156. phosphoserine phosphatase (L-serine)
   H2O + phosphoserine ⇌ L-Serine + Phosphate  (cytosol)
   Genes: BT_0832

157. D-ribulokinase
   ATP + D-Ribulose ⇌ ADP + D-Ribulose5-phosphate + H+  (cytosol)
   Genes: BT_0350

158. L-ribulokinase (L-ribulose)
   L-Ribulose + ATP ⇌ ADP + H+ + L-ribulose-5-phosphate  (cytosol)
   Genes: BT_0350

159. RFAC HP
   ADP-L-glycero-D-manno-heptose + ATP ⇌ ADP-L-glycero-D-manno-heptose-7-phosphate + ADP + H+  (cytosol)

160. Potential skatole/ methylindole formation
   2 H2O + 2 NAD + L-Tryptophan ⇌ NH3 + 2 NADH + Skatole + H+ + 2 CO2  (cytosol)

161. thiamine-phosphate kinase
   ATP + Thiamine phosphate ⇌ ADP + TPP  (cytosol)
   Genes: BT_1882

162. UDP-N-acetylglucosamine 1-carboxyvinyltransferase
   Phosphoenolpyruvate + UDP-N-acetylglucosamine ⇌ UDP-N-acetylglucosamine enolpyruvate + Phosphate  (cytosol)
   Genes: BT_2005

163. UDP-glucuronate 5'-epimerase
   UDPglucuronate ⇌ udpidour  (cytosol)
   Genes: BT_1342 and BT_0380 and BT_0600

164. ATPD-xylulose 5-phosphotransferase
   D-Lyxulose + ATP ⇌ ADP + D-Xylulose5-phosphate + H+  (cytosol)
   Genes: BT_4423 and BT_0792